Lactobacillus rhamnosus strain 389_LRHA (Tjmoutinho/Lactobacillus): Carbon fixation in photosynthetic organisms
Organism: Lacticaseibacillus rhamnosus
4 reactions and 14 genes.
The model file names no subsystems; reactions are grouped by the subsystem or pathway that their identifiers have in BiGG, VMH, KEGG or MetaCyc, so a group may be only a fragment of its pathway.

reaction | equation | compartment | EC | gene rule | PMID
rxn01334_c: Sedoheptulose 1,7-bisphosphate D-glyceraldehyde-3-phosphate-lyase | Sedoheptulose 1,7-bisphosphate ⇌ Glycerone-phosphate + D-Erythrose4-phosphate | cytosol | 4.1.2.-, 4.1.2.13 | 47715__SBML_DOTgSBML_DOT__peg_._1568 or 47715__SBML_DOTgSBML_DOT__peg_._2088 or 47715__SBML_DOTgSBML_DOT__peg_._2135 or 47715__SBML_DOTgSBML_DOT__peg_._3009 or 47715__SBML_DOTgSBML_DOT__peg_._3096 or 47715__SBML_DOTgSBML_DOT__peg_._3995 or 47715__SBML_DOTgSBML_DOT__peg_._4323 or 47715__SBML_DOTgSBML_DOT__peg_._789 | -
rxn00785_c: D-Fructose 6-phosphate:D-glyceraldehyde-3-phosphate glycolaldehyde transferase | D-fructose-6-phosphate + Glyceraldehyde3-phosphate ⇌ D-Xylulose5-phosphate + D-Erythrose4-phosphate | cytosol | 2.2.1.1 | 47715__SBML_DOTgSBML_DOT__peg_._4482 | -
rxn01345_c: Sedoheptulose 1,7-bisphosphate 1-phosphohydrolase | H2O + Sedoheptulose 1,7-bisphosphate → Phosphate + Sedoheptulose7-phosphate | cytosol | 3.1.3.11, 3.1.3.37 | 47715__SBML_DOTgSBML_DOT__peg_._2053 or 47715__SBML_DOTgSBML_DOT__peg_._4447 | -
rxn00548_c: D-fructose-6-phosphate D-erythrose-4-phosphate-lyase (adding phosphate; acetyl-phosphate-forming) | Phosphate + D-fructose-6-phosphate → H2O + Acetylphosphate + D-Erythrose4-phosphate | cytosol | 4.1.2.22 | 47715__SBML_DOTgSBML_DOT__peg_._1925 or 47715__SBML_DOTgSBML_DOT__peg_._4316 or 47715__SBML_DOTgSBML_DOT__peg_._5425 | -

Genes: 47715__SBML_DOTgSBML_DOT__peg_._1568, 47715__SBML_DOTgSBML_DOT__peg_._2088, 47715__SBML_DOTgSBML_DOT__peg_._2135, 47715__SBML_DOTgSBML_DOT__peg_._3009, 47715__SBML_DOTgSBML_DOT__peg_._3096, 47715__SBML_DOTgSBML_DOT__peg_._3995, 47715__SBML_DOTgSBML_DOT__peg_._4323, 47715__SBML_DOTgSBML_DOT__peg_._789, 47715__SBML_DOTgSBML_DOT__peg_._2053, 47715__SBML_DOTgSBML_DOT__peg_._4447, 47715__SBML_DOTgSBML_DOT__peg_._1925, 47715__SBML_DOTgSBML_DOT__peg_._4316, 47715__SBML_DOTgSBML_DOT__peg_._5425, 47715__SBML_DOTgSBML_DOT__peg_._4482